Cardiolipin Biosynthesis CL(a-13:0/i-13:0/a-15:0/i-17:0) (SMP0045624, PW046530)

Organism: Homo sapiens
Category: Disease

Steps:
1. NADH + Dihydroxyacetone phosphate + Hydrogen Ion => NAD + Glycerol 3-phosphate; catalysed by Glycerol-3-phosphate dehydrogenase [NAD(+)], cytoplasmic (GPD1)
2. Anteisotridecanoyl-CoA + Glycerol 3-phosphate => Coenzyme A + LPA(a-13:0/0:0); catalysed by Glycerol-3-phosphate acyltransferase 1, mitochondrial (GPAM)
3. LPA(a-13:0/0:0) + Isotridecanoyl-CoA => Coenzyme A + PA(a-13:0/i-13:0); catalysed by 1-acyl-sn-glycerol-3-phosphate acyltransferase epsilon (AGPAT5)
4. Cytidine triphosphate + PA(a-13:0/i-13:0) => CDP-DG(a-13:0/i-13:0) + Pyrophosphate; catalysed by Phosphatidate cytidylyltransferase 2 (CDS2); EC 2.7.7.41
5. CDP-DG(a-13:0/i-13:0) + Glycerol 3-phosphate => Cytidine monophosphate + PGP(a-13:0/i-13:0); catalysed by CDP-diacylglycerol--glycerol-3-phosphate 3-phosphatidyltransferase, mitochondrial (PGS1); EC 2.7.8.5
6. PGP(a-13:0/i-13:0) + Water => PG(a-13:0/i-13:0) + Phosphate; catalysed by Phosphatidylglycerophosphatase and protein-tyrosine phosphatase 1 (PTPMT1)
7. CDP-DG(a-15:0/i-17:0) + PG(a-13:0/i-13:0) => Cytidine monophosphate + CL(a-13:0/i-13:0/a-15:0/i-17:0); catalysed by Cardiolipin synthase (CRLS1)

Linked pathways:
Glycolysis via Dihydroxyacetone phosphate

Proteins:
Phosphatidate cytidylyltransferase 2 (CDS2, O95674); Cardiolipin synthase (CRLS1, Q9UJA2); CDP-diacylglycerol--glycerol-3-phosphate 3-phosphatidyltransferase, mitochondrial (PGS1, Q32NB8); Glycerol-3-phosphate acyltransferase 1, mitochondrial (GPAM, Q9HCL2); Glycerol-3-phosphate dehydrogenase [NAD(+)], cytoplasmic (GPD1, P21695); Phosphatidylglycerophosphatase and protein-tyrosine phosphatase 1 (PTPMT1, Q8WUK0); 1-acyl-sn-glycerol-3-phosphate acyltransferase epsilon (AGPAT5, Q9NUQ2)

Metabolites:
Anteisotridecanoyl-CoA; CDP-DG(a-13:0/i-13:0); CDP-DG(a-15:0/i-17:0); CL(a-13:0/i-13:0/a-15:0/i-17:0); Coenzyme A; Cytidine monophosphate; Cytidine triphosphate; Dihydroxyacetone phosphate; Glycerol 3-phosphate; Hydrogen Ion; Isotridecanoyl-CoA; LPA(a-13:0/0:0); NAD; NADH; PA(a-13:0/i-13:0); PG(a-13:0/i-13:0); PGP(a-13:0/i-13:0); Phosphate; Pyrophosphate; Water

Summary:
Cardiolipin (CL) is an important component of the inner mitochondrial membrane where it constitutes about 20% of the total lipid composition. It is essential for the optimal function of numerous enzymes that are involved in mitochondrial energy metabolism. (Wikipedia) Cardiolipin biosynthesis occurs mainly in the mitochondria, but there also exists an alternative synthesis route for CDP-diacylglycerol that takes place in the endoplasmic reticulum. This second route may supplement this pathway. All membrane-localized enzymes are coloured dark green in the image. First, dihydroxyacetone phosphate (or glycerone phosphate) from glycolysis is used by the cytosolic enzyme glycerol-3-phosphate dehydrogenase [NAD(+)] to synthesize sn-glycerol 3-phosphate. Second, the mitochondrial outer membrane enzyme glycerol-3-phosphate acyltransferase esterifies an acyl-group to the sn-1 position of sn-glycerol 3-phosphate to form 1-acyl-sn-glycerol 3-phosphate (lysophosphatidic acid or LPA). Third, the enzyme 1-acyl-sn-glycerol-3-phosphate acyltransferase converts LPA into phosphatidic acid (PA or 1,2-diacyl-sn-glycerol 3-phosphate) by esterifying an acyl-group to the sn-2 position of the glycerol backbone. PA is then transferred to the inner mitochondrial membrane to continue cardiolipin synthesis. Fourth, magnesium-dependent phosphatidate cytidylyltransferase catalyzes the conversion of PA into CDP-diacylglycerol. Fifth, CDP-diacylglycerol--glycerol-3-phosphate 3-phosphatidyltransferase synthesizes phosphatidylglycerophosphate (PGP). Sixth, phosphatidylglycerophosphatase and protein-tyrosine phosphatase dephosphorylates PGP to form phosphatidylglycerol (PG). Last, cardiolipin synthase catalyzes the synthesis of cardiolipin by transferring a phosphatidyl group from a second CDP-diacylglycerol to PG. It requires a divalent metal cation cofactor. Newly synthesized cardiolipins undergo remodeling, a process carried out by the enzyme tafazzin. A mutated tafazzin gene disrupts this post-synthetic remodeling and causes Barth syndrome (BTHS), an X-linked human disease (PMID: 16973164). BTHS patients seem to lack acyl specificity and consequently, many potential cardiolipin species can exist (PMID: 16226238).

References:
PMID 16678169, PMID 21173190, PMID 22409430, PMID 18238778, PMID 16460752, PMID 24549054, PMID 7772607, PMID 14702039, PMID 17974005